Alanine, aspartate and glutamate metabolism in Bilophila sp. 4_1_30
Subsystem of 693988.0 (lanl/friendlyNets), a genome-scale metabolic model of Bilophila sp. 4_1_30. It holds 17 reactions and 38 genes.
The model file names no subsystems; reactions are grouped by the subsystem or pathway that their identifiers have in BiGG, VMH, KEGG or MetaCyc, so a group may be only a fragment of its pathway.

- H2O + 2 ATP + CO2 + NH3 -> Carbamoylphosphate + 2 ADP + Phosphate + 3 H+ in the cytosol. Carbon-dioxide:ammonia ligase (ADP-forming,carbamate-phosphorylating) (EC 6.3.4.16, 6.3.4.16-), encoded by EGW42888.1.
- H2O + NAD + L-Alanine <-> NADH + NH3 + Pyruvate + H+ in the cytosol. L-Alanine:NAD+ oxidoreductase (deaminating) (EC 1.4.1.1), encoded by EGW46088.1.
- 2 H2O + NADP + 1-Pyrroline-5-carboxylate <-> NADPH + L-Glutamate + H+ in the cytosol. (S)-1-pyrroline-5-carboxylate:NADP+ oxidoreductase (EC 1.5.1.12), encoded by EGW44365.1.
- L-Glutamine + D-fructose-6-phosphate <-> D-Glucosamine phosphate + L-Glutamate in the cytosol. L-glutamine:D-fructose-6-phosphate isomerase (deaminating) (EC 2.6.1.16), encoded by EGW42498.1 or EGW45535.1.
- ATP + NH3 + L-Glutamate -> ADP + Phosphate + L-Glutamine + H+ in the cytosol. L-Glutamate:ammonia ligase (ADP-forming) (EC 6.3.1.2), encoded by EGW45332.1 or EGW44862.1.
- H2O + L-Glutamine -> NH3 + L-Glutamate in the cytosol. L-Glutamine amidohydrolase (EC 3.5.1.2, 3.5.1.38, 6.3.5.4), encoded by EGW42230.1 or EGW43100.1 or EGW42901.1.
- H2O + NADP + L-Glutamate <-> NADPH + NH3 + 2-Oxoglutarate + H+ in the cytosol. L-Glutamate:NADP+ oxidoreductase (deaminating) (EC 1.4.1.3, 1.4.1.4), encoded by EGW44521.1 or EGW43006.1 or EGW43882.1 or EGW46102.1 or EGW46042.1 or EGW42149.1 or EGW42151.1 or EGW43883.1 or EGW44803.1.
- 2-Oxoglutarate + L-Aspartate <-> L-Glutamate + Oxaloacetate in the cytosol. L-Aspartate:2-oxoglutarate aminotransferase (EC 2.6.1.1), encoded by EGW43269.1 or EGW43551.1 or EGW43460.1 or EGW44515.1 or EGW43269.1 or EGW42287.1 or EGW45609.1 or EGW42438.1.
- NADP + 2 L-Glutamate <-> NADPH + 2-Oxoglutarate + L-Glutamine + H+ in the cytosol. L-Glutamate:NADP+ oxidoreductase (transaminating) (EC 1.4.1.13), encoded by (EGW44521.1 or EGW43006.1 or EGW43882.1 or EGW46102.1 or EGW46042.1) and (EGW42149.1 or EGW42151.1 or EGW43883.1).
- 6-O-phosphonato-beta-D-fructofuranose + L-Glutamine -> L-Glutamate + D-Glucosamine phosphate in the cytosol. L-glutamine:D-fructose-6-phosphate isomerase (deaminating) (EC 2.6.1.16), no gene assigned.
- O2 + H2O + L-Aspartate -> NH3 + H2O2 + Oxaloacetate in the cytosol. L-Aspartic acid:oxygen oxidoreductase (deaminating) (EC 1.4.3.16, 1.4.3.2), encoded by EGW43230.1.
- L-Argininosuccinate <-> L-Arginine + Fumarate in the cytosol. 2-(Nomega-L-arginino)succinate arginine-lyase (fumarate-forming) (EC 4.3.2.1), encoded by EGW42204.1.
- L-Aspartate <-> NH3 + Fumarate in the cytosol. L-Aspartate ammonia-lyase (EC 3.5.1.38, 4.3.1.1), encoded by EGW45228.1 or EGW45360.1 or EGW43199.1 or EGW45359.1.
- L-Aspartate <-> D-Aspartate in the cytosol. aspartate racemase (EC 5.1.1.13), encoded by EGW45208.1 or EGW45114.1 or EGW44079.1 or EGW44680.1.
- Citrulline + ATP + L-Aspartate -> PPi + AMP + 2 H+ + L-Argininosuccinate in the cytosol. L-Citrulline:L-aspartate ligase (AMP-forming) (EC 6.3.4.5), encoded by EGW42227.1.
- L-Asparagine + H2O -> NH3 + L-Aspartate in the cytosol. L-Asparagine amidohydrolase (EC 3.5.1.1, 3.5.1.38), encoded by EGW45969.1.
- ATP + NH3 + L-Aspartate -> PPi + AMP + 2 H+ + L-Asparagine in the cytosol. L-Aspartate:ammonia ligase (AMP-forming) (EC 6.3.1.1, 6.3.5.4), no gene assigned.